One subsystem of Oscillatoria-nigro-viridis (paromita98/RECONSTRUCTION-OF-GENOME-SCALE-METABOLIC-MODEL), a genome-scale metabolic model of an organism or community that the file does not name: 6 reactions and 1 gene.

1. fumarate reductase, EC 1.3.5.1
   Fumarate + Menaquinol 8 -> Succinate + Menaquinone 8  (cytosol)

2. fumarate reductase complex (i.e. FRD, involved in anaerobic respiration, repressed in aerobic respiration), EC 1.3.5.1
   Succinate + Ubiquinone-8 -> Fumarate + Ubiquinol-8  (cytosol)
   Genes: NC_019729_1_870793_869066

3. fumarate reductase, EC 1.3.5.1
   Fumarate + 2-Demethylmenaquinol 8 -> Succinate + 2-Demethylmenaquinone 8  (cytosol)

4. Succinic dehydrogenase, EC 1.3.5.1
   Succinate + Ubiquinone-6 -> Fumarate + Ubiquinol-6  (cytosol)
   Genes: NC_019729_1_870793_869066

5. succinate dehydrogenase (menaquinol 7:0 proton), EC 1.3.5.1
   Fumarate [cytosol] + mql7 [extracellular space] <-> Succinate [cytosol] + Menaquinone 7 [extracellular space]

6. succinate dehydrogenase (methylmenaquinol 7: 0proton), EC 1.3.5.1
   Fumarate [cytosol] + methymenaquinol 7 [extracellular space] -> Succinate [cytosol] + methylmenaquinone 7 [extracellular space]

Subsystem: NADH to fumarate electron transfer